33010.11 (emmamglass/PATHGENN): Drug metabolism - other enzymes
Organism: Cutibacterium avidum
11 reactions and 14 genes.
The model file names no subsystems; reactions are grouped by the subsystem or pathway that their identifiers have in BiGG, VMH, KEGG or MetaCyc, so a group may be only a fragment of its pathway.
The model names genes by KEGG entries, such as dau:Daud_2046. These are probably homologs, not this organism's own genes.

reaction | equation | compartment | EC | gene rule | PMID
rxn11749_c: 5'-deoxy-5-fluorocytidine aminohydrolase | 5'-Deoxy-5-fluorocytidine + H2O + H+ <-> Doxifluridine + NH3 | cytosol | 3.5.4.5 | dau:Daud_2046 or pra:PALO_02310 | -
rxn11760_c: ATP:5-fluorouridine 5'-phosphotransferase | 5-Fluorouridine + ATP <-> 5-Fluorouridine monophosphate + ADP + H+ | cytosol | 2.7.1.48 | bfa:Bfae_21220 or pra:PALO_02340 | -
rxn15727_c: SN38 glucuronide glucuronosohydrolase | SN-38G + H2O <-> SN-38 + beta-D-Glucuronic acid | cytosol | 3.2.1.31 | pad:TIIST44_04510 | -
rxn11766_c: 6-Methylthiopurine 5'-Monophosphate Ribonucleotide:Diphosphate Phospho-D-Ribosyltransferase | 6-Methylmercaptopurine + PRPP <-> 6-Methylthioinosine-5'-monophosphate + PPi + H+ | cytosol | 2.4.2.8 | pra:PALO_09220 | -
rxn11765_c: 6-Thioinosine 5'-Monophosphate:Diphosphate Phospho-D-Ribosyltransferase | Mercaptopurine + PRPP <-> 6-Thioinosine 5'-monophosphate + PPi + H+ | cytosol | 2.4.2.8 | pra:PALO_09220 | -
rxn11768_c: 6-thioinosine 5'-monophosphate:NAD+ oxidoreductase | 6-Thioinosine 5'-monophosphate + H2O + NAD <-> 6-Thioxanthine 5'-monophosphate + NADH + H+ | cytosol | 1.1.1.205 | pra:PALO_07285 or pra:PALO_02125 or pfu:PF0285 or pra:PALO_02120 | -
rxn11772_c: 6-Thioxanthine 5'-Monophosphate:L-Glutamine Amido-Ligase (Amp-Forming) | 6-Thioxanthine 5'-monophosphate + H2O + ATP + L-Glutamine <-> 6-Thioguanosine monophosphate + PPi + AMP + L-Glutamate + 3 H+ | cytosol | 6.3.5.2 | kse:Ksed_19600 or pra:PALO_02140 | -
rxn11773_c: 6-Thioguanosine Monophosphate:Diphosphate Phospho-D-Ribosyltransferase | Thioguanine + PRPP <-> PPi + H+ + 6-Thioguanosine monophosphate | cytosol | 2.4.2.8 | pra:PALO_09220 | -
rxn11750_c: 5'-deoxy-5-fluorouridine:phosphate deoxy-alpha-D-ribosyltransferase | 5-FU + 5-Deoxyribose-1-phosphate -> Phosphate + Doxifluridine | cytosol | 2.4.2.4 | pra:PALO_04235 | -
rxn11758_c: 5-fluorodeoxyuridine:phosphate deoxy-alpha-D-ribosyltransferase | deoxyribose-1-phosphate + 5-FU -> Floxuridine + Phosphate | cytosol | 2.4.2.4 | pra:PALO_04235 | -
rxn11761_c: ATP:5-fluorodeoxyuridine 5'-phosphotransferase | Floxuridine + ATP <-> 5-Fluorodeoxyuridine monophosphate + ADP + H+ | cytosol | 2.7.1.21 | pra:PALO_05775 | -